One subsystem of metaCyc (sthiele/pyasp), a genome-scale metabolic model of an organism or community that the file does not name: 6 reactions.
The model file names no subsystems; reactions are grouped by the subsystem or pathway that their identifiers have in BiGG, VMH, KEGG or MetaCyc, so a group may be only a fragment of its pathway.

- a glycogen: + phosphate: HO4P <-> a limit dextrin: + alpha-D-glucose 1-phosphate: C6H11O9P in the CCO-CYTOSOL. glycogen phosphorylase, no gene assigned.
- a limit dextrin: + H2O: H2O <-> maltotetraose: C24H42O21 + a debranched limit dextrin: in the CCO-CYTOSOL. RXN0-5146, no gene assigned.
- a debranched limit dextrin: + phosphate: HO4P <-> alpha-D-glucose 1-phosphate: C6H11O9P in the CCO-CYTOSOL. maltodextrin phosphorylase, no gene assigned.
- maltotetraose: C24H42O21 + phosphate: HO4P <-> maltotriose: C18H32O16 + alpha-D-glucose 1-phosphate: C6H11O9P in the CCO-CYTOSOL. RXN0-5182, no gene assigned.
- maltotriose: C18H32O16 + maltose: C12H22O11 <-> maltotetraose: C24H42O21 + beta-D-glucose: C6H12O6 in the CCO-CYTOSOL. Amylomaltase (maltotriose), no gene assigned.
- maltotriose: C18H32O16 + H2O: H2O <-> maltose: C12H22O11 + alpha-D-glucose: C6H12O6 in the CCO-CYTOSOL. Maltodextrin glucosidase (maltotriose), no gene assigned.

Subsystem: glycogen degradation I